Tyrosine metabolism in Staphylococcus intermedius ATCC 27335
Subsystem of AGORA 1.03 Staphylococcus intermedius ATCC 27335, a genome-scale metabolic model of Staphylococcus intermedius ATCC 27335. It holds 6 reactions and 11 genes.

reaction | equation | compartment | EC | gene rule | PMID
3, 4-Dihydroxyphenylethyleneglycol:NAD+ Oxidoreductase | 3,4-Dihydroxymandelaldehyde + H+ + NADH ⇌ 3,4-Dihydroxyphenylethyleneglycol + NAD+ | cytosol | 1.1.1.1 | g.31991.CDS.735 or g.31991.CDS.19 or g.31991.CDS.981 or g.31991.CDS.1395 | -
3-Hydroxy-L-Tyrosine Carboxy-Lyase | L-dopa + H+ → CO2 + dopaminium(1+) | cytosol | 4.1.1.28 | g.31991.CDS.534 | -
prephenate dehydrogenase | NAD+ + Prephenate → 3-(4-hydroxyphenyl)pyruvate + CO2 + NADH | cytosol | 1.3.1.12 | g.31991.CDS.134 | -
Tyrosine Transaminase | 2-Oxoglutarate + L-tyrosine ⇌ 3-(4-hydroxyphenyl)pyruvate + L-glutamate(1-) | cytosol | 2.6.1.1, 2.6.1.5, 2.6.1.57 | (g.31991.CDS.1662 or g.31991.CDS.89 or g.31991.CDS.1327 or g.31991.CDS.983) or g.31991.CDS.947 | -
PrephenateNADP+ oxidoreductase(decarboxylating) | NADP+ + Prephenate → 3-(4-hydroxyphenyl)pyruvate + CO2 + NADPH | cytosol | 1.3.1.13 | g.31991.CDS.134 | -
L-Tyrosine Carboxy-Lyase | H+ + L-tyrosine → CO2 + tyraminium | cytosol | 4.1.1.25, 4.1.1.28 | g.31991.CDS.534 | -

Genes: g.31991.CDS.735, g.31991.CDS.19, g.31991.CDS.981, g.31991.CDS.1395, g.31991.CDS.534, g.31991.CDS.134, g.31991.CDS.1662, g.31991.CDS.89, g.31991.CDS.1327, g.31991.CDS.983, g.31991.CDS.947